Pathway: Cyanoamino acid metabolism - Rickettsia canadensis McKiel
KEGG pathway rcm00460
Organism: Rickettsia canadensis McKiel (Prokaryotes > Bacteria > Alphaproteobacteria > Rickettsia)
Genes are placed on KEGG's reference pathway by orthology. The organism may not use every step.
Class: Metabolism > Metabolism of other amino acids

[Reactions]
Dhurrin => (S)-4-Hydroxymandelonitrile. Dhurrin + H2O <=> (S)-4-Hydroxymandelonitrile + beta-D-Glucose (R10035, EC 3.2.1.21). Catalysed by beta-glucosidase: clpX (A1E_04685).
Glycine <=> L-Serine. 5,10-Methylenetetrahydrofolate + Glycine + H2O <=> Tetrahydrofolate + L-Serine (R00945, EC 2.1.2.1). Catalysed by glycine hydroxymethyltransferase: A1E_04775.
Prunasin => Mandelonitrile. Prunasin + H2O <=> Mandelonitrile + D-Glucose (R02558, EC 3.2.1.21). Catalysed by beta-glucosidase: clpX.
Amygdalin => Prunasin. Prunasin + D-Glucose <=> Amygdalin + H2O (R02985, EC 3.2.1.21). Catalysed by beta-glucosidase: clpX.
Lotaustralin => (2R)-2-Hydroxy-2-methylbutanenitrile. Lotaustralin + H2O <=> (2R)-2-Hydroxy-2-methylbutanenitrile + beta-D-Glucose (R10039, EC 3.2.1.21). Catalysed by beta-glucosidase: clpX.
Linamarin => Acetone cyanohydrin. Linamarin + H2O <=> Acetone cyanohydrin + beta-D-Glucose (R10040, EC 3.2.1.21). Catalysed by beta-glucosidase: clpX.
